blankName (SysBioChalmers/Yarrowia_Multifactor): Purine metabolism
Organism: Yarrowia lipolytica CLIB122
134 reactions and 56 genes.

- ATP + 0.0137013 prot_Q6CE40 -> diphosphate + 3',5'-cyclic AMP in the cytoplasm. adenylate cyclase, encoded by YALI0B18759g.
- H2O + 3',5'-cyclic AMP + 2.42299 prot_Q6C3S3 -> H+_p+1 + AMP in the cytoplasm. 3',5'-cyclic-nucleotide phosphodiesterase, encoded by YALI0E32527g.
- H+_p+1 + H2O + AMP + 6.41219 prot_Q6C690 -> ammonium + IMP in the cytoplasm. adenosine monophosphate deaminase, encoded by YALI0E11495g.
- GTP + L-aspartate + IMP + 2.40621 prot_Q6C482 -> 2 H+_p+1 + adenylo-succinate + GDP + phosphate in the cytoplasm. adenylosuccinate synthase, encoded by YALI0E28963g.
- H+_p+1 + allantoate + 1.26289 prot_Q6C0N2 -> allantoin + H2O in the cytoplasm. allantoinase (reversible), encoded by YALI0F23243g.
- allantoin + H2O + 0.0328307 prot_Q6C0N2 -> H+_p+1 + allantoate in the cytoplasm. allantoinase, encoded by YALI0F23243g.
- 2 H+_p+1 + 2 ADP + 1.43722 prot_B5FVG6 -> P(1),P(4)-bis(5'-adenosyl) tetraphosphate + H2O in the cytoplasm. Ap4A hydrolase (reversible), encoded by YALI0E32736g.
- P(1),P(4)-bis(5'-adenosyl) tetraphosphate + H2O + 1.39347 prot_B5FVG6 -> 2 H+_p+1 + 2 ADP in the cytoplasm. Ap4A hydrolase, encoded by YALI0E32736g.
- H+_p+1 + ATP + ADP + 0.106713 prot_Q6BZW6 -> P(1),P(4)-bis(5'-adenosyl) tetraphosphate + phosphate in the cytoplasm. ATP adenylyltransferase, encoded by YALI0F30349g.
- H+_p+1 + ADP + GTP + 0.106713 prot_Q6BZW6 -> P1-(5'-adenosyl),P4-(5'-guanosyl) tetraphosphate + phosphate in the cytoplasm. ATP adenylyltransferase, encoded by YALI0F30349g.
- H+_p+1 + GTP + GDP + 3.65521 prot_Q6BZW6 -> P(1),P(4)-bis(5'-guanosyl) tetraphosphate + phosphate in the cytoplasm. ATP adenylyltransferase, encoded by YALI0F30349g.
- H+_p+1 + H2O + guanine + 0.0213739 prot_Q6C4L7 -> ammonium + 9H-xanthine in the cytoplasm. guanine deaminase, encoded by YALI0E25740g.
- PRPP + 9H-xanthine + 19.0082 prot_Q6C5M6 -> diphosphate + xanthosine-5-phosphate in the cytoplasm. xanthine phosphoribosyltransferase, encoded by YALI0E16753g.
- H2O + xanthosine-5-phosphate + 1.91005 prot_Q6CHJ3 -> phosphate + xanthosine in the cytoplasm. 5'-nucleotidase (XMP), encoded by YALI0A08217g.
- phosphate + xanthosine + 0.0779856 prot_Q6BZX6 -> 9H-xanthine + alpha-D-ribose 1-phosphate in the cytoplasm. purine-nucleoside phosphorylase (xanthosine), encoded by YALI0F30129g.
- 9H-xanthine + alpha-D-ribose 1-phosphate + 0.0738264 prot_Q6BZX6 -> phosphate + xanthosine in the cytoplasm. purine-nucleoside phosphorylase (xanthosine) (reversible), encoded by YALI0F30129g.
- NAD + H2O + 9H-xanthine + 0.192608 prot_Q6CDL9 -> H+_p+1 + NADH + urate in the cytoplasm. xanthine dehydrogenase, encoded by YALI0B22924g.
- H+_p+1 + ADP + 5'-phosphoribosyl-4-(N-succinocarboxamide)-5-aminoimidazole + phosphate + 4.52004 prot_Q6C3Q2 -> ATP + L-aspartate + phosphoribosyl-carboxy-aminoimidazole in the cytoplasm. phosphoribosyl amino imidazolesuccinocarbozamide synthetase (reversible), encoded by YALI0E33033g.
- ATP + L-aspartate + phosphoribosyl-carboxy-aminoimidazole + 4.35539 prot_Q6C3Q2 -> H+_p+1 + ADP + 5'-phosphoribosyl-4-(N-succinocarboxamide)-5-aminoimidazole + phosphate in the cytoplasm. phosphoribosyl amino imidazolesuccinocarbozamide synthetase, encoded by YALI0E33033g.
- 5'-phosphoribosyl-4-(N-succinocarboxamide)-5-aminoimidazole + 2.01445 prot_Q6CE97 -> AICAR + fumarate in the cytoplasm. adenylosuccinate lyase (AICAR), encoded by YALI0B17402g.
- AICAR + 10-formyl-THF + 3.61256 prot_Q6C7Y2 -> THF + phosphoribosyl-formamido-carboxamide in the cytoplasm. phosphoribosylaminoimidazolecarboxamide formyltransferase, encoded by YALI0D24409g.
- THF + phosphoribosyl-formamido-carboxamide + 135.199 prot_Q6C7Y2 -> AICAR + 10-formyl-THF in the cytoplasm. phosphoribosylaminoimidazolecarboxamide formyltransferase (reversible), encoded by YALI0D24409g.
- 10-formyl-THF + 5-phospho-ribosyl-glycineamide + 45.3584 prot_Q6CAG1 -> H+_p+1 + 5'-phosphoribosyl-N-formylglycineamide + THF in the cytoplasm. glycinamide ribotide transformylase, encoded by YALI0D03069g.
- L-glutamine + ATP + 5'-phosphoribosyl-N-formylglycineamide + H2O + 3.14399 prot_Q6BZY1 -> H+_p+1 + ADP + 5'-phosphoribosyl-N-formylglycineamidine + phosphate + L-glutamate in the cytoplasm. 5'-phosphoribosylformyl glycinamidine synthetase, encoded by YALI0F30019g.
- ATP + 5'-phosphoribosyl-N-formylglycineamidine + 3.32377 prot_Q99148 -> 2 H+_p+1 + ADP + phosphate + 5'-phosphoribosyl-5-aminoimidazole in the cytoplasm. phopshoribosylaminoimidazole synthetase, encoded by YALI0F21010g.
- ATP + H2O + CO2 + 5'-phosphoribosyl-5-aminoimidazole + 1.65559 prot_Q6CDK7 -> H+_p+1 + ADP + phosphate + phosphoribosyl-carboxy-aminoimidazole in the cytoplasm. phosphoribosylaminoimidazole-carboxylase, encoded by YALI0B23188g.
- phosphoribosyl-formamido-carboxamide + 2.08773 prot_Q6C7Y2 -> H2O + IMP in the cytoplasm. inosine monophosphate cyclohydrolase, encoded by YALI0D24409g.
- NAD + H2O + IMP + 6.39216 prot_Q6C897 -> H+_p+1 + NADH + xanthosine-5-phosphate in the cytoplasm. IMP dehydrogenase, encoded by YALI0D21530g.
- H2O + xanthosine-5-phosphate + 0.821849 prot_Q6CBD2 -> phosphate + xanthosine in the cytoplasm. 5'-nucleotidase (XMP), encoded by YALI0C19866g.
- L-glutamine + ATP + H2O + xanthosine-5-phosphate + 2.545 prot_Q6CEF3 -> 2 H+_p+1 + diphosphate + L-glutamate + AMP + GMP in the cytoplasm. GMP synthase, encoded by YALI0B16104g.
- H2O + GMP + 2.79458 prot_Q6CHJ3 -> phosphate + guanosine in the cytoplasm. 5'-nucleotidase (GMP), encoded by YALI0A08217g.
- guanosine + 5.65923 prot_Q6C307 -> D-ribose + guanine in the cytoplasm. gnnuc, encoded by YALI0F03597g.
- PRPP + guanine + 1.50064 prot_Q6C5M6 -> diphosphate + GMP in the cytoplasm. guanine phosphoribosyltransferase, encoded by YALI0E16753g.
- H2O + GMP + 0.728058 prot_Q6CBD2 -> phosphate + guanosine in the cytoplasm. 5'-nucleotidase (GMP), encoded by YALI0C19866g.
- phosphate + guanosine + 0.0101132 prot_Q6BZX6 -> guanine + alpha-D-ribose 1-phosphate in the cytoplasm. guanosine phosphorylase, encoded by YALI0F30129g.
- 2-deoxy-D-ribofuranose 1-phosphate + guanine + 0.0560707 prot_Q6BZX6 -> phosphate + 2'-deoxyguanosine in the cytoplasm. purine-nucleoside phosphorylase (deoxyguanosine) (reversible), encoded by YALI0F30129g.
- phosphate + 2'-deoxyguanosine + 0.0106737 prot_Q6BZX6 -> 2-deoxy-D-ribofuranose 1-phosphate + guanine in the cytoplasm. purine-nucleoside phosphorylase (deoxyguanosine), encoded by YALI0F30129g.
- adenine + 2-deoxy-D-ribofuranose 1-phosphate + 0.165142 prot_Q6BZX6 -> phosphate + 2'-deoxyadenosine in the cytoplasm. purine-nucleoside phosphorylase (deoxyadenosine) (reversible), encoded by YALI0F30129g.
- phosphate + 2'-deoxyadenosine + 0.0779856 prot_Q6BZX6 -> adenine + 2-deoxy-D-ribofuranose 1-phosphate in the cytoplasm. purine-nucleoside phosphorylase (deoxyadenosine), encoded by YALI0F30129g.
- adenine + PRPP + 0.596314 prot_Q6CA53 -> diphosphate + AMP in the cytoplasm. adenine phosphoribosyltransferase, encoded by YALI0D05797g.
- adenine + alpha-D-ribose 1-phosphate + 0.0738264 prot_Q6BZX6 -> adenosine + phosphate in the cytoplasm. purine-nucleoside phosphorylase (adenosine) (reversible), encoded by YALI0F30129g.
- ATP + adenosine + 0.410545 prot_Q6C0M3 -> H+_p+1 + ADP + AMP in the cytoplasm. adenosine kinase, encoded by YALI0F23463g.
- adenosine + phosphate + 0.00256787 prot_Q6BZX6 -> adenine + alpha-D-ribose 1-phosphate in the cytoplasm. purine-nucleoside phosphorylase (adenosine), encoded by YALI0F30129g.
- alpha-D-ribose 1-phosphate + 7.97538 prot_Q6C7B1 -> ribose-5-phosphate in the cytoplasm. phosphopentomutase, encoded by YALI0E02244g.
- ribose-5-phosphate + 6.40633 prot_Q6C7B1 -> alpha-D-ribose 1-phosphate in the cytoplasm. phosphopentomutase (reversible), encoded by YALI0E02244g.
- alpha-D-ribose 1-phosphate + 1.01158 prot_Q6C7B8 -> ribose-5-phosphate in the cytoplasm. phosphopentomutase, encoded by YALI0E02090g.
- ribose-5-phosphate + 1.94843 prot_Q6C7B8 -> alpha-D-ribose 1-phosphate in the cytoplasm. phosphopentomutase (reversible), encoded by YALI0E02090g.
- guanine + alpha-D-ribose 1-phosphate + 0.0560707 prot_Q6BZX6 -> phosphate + guanosine in the cytoplasm. guanosine phosphorylase (reversible), encoded by YALI0F30129g.
- hypoxanthine + alpha-D-ribose 1-phosphate + 0.0697572 prot_Q6BZX6 -> inosine + phosphate in the cytoplasm. inosine phosphorylase (reversible), encoded by YALI0F30129g.
- inosine + phosphate + 0.000316399 prot_Q6BZX6 -> hypoxanthine + alpha-D-ribose 1-phosphate in the cytoplasm. inosine phosphorylase, encoded by YALI0F30129g.
- PRPP + hypoxanthine + 1.33762 prot_Q6C5M6 -> diphosphate + IMP in the cytoplasm. hypoxanthine phosphoribosyltransferase (Hypoxanthine), encoded by YALI0E16753g.
- H2O + IMP + 38.2987 prot_Q6C7Y2 -> phosphoribosyl-formamido-carboxamide in the cytoplasm. inosine monophosphate cyclohydrolase (reversible), encoded by YALI0D24409g.
- H2O + IMP + 51.923 prot_Q6C673 -> inosine + phosphate in the cytoplasm. 5'-nucleotidase (IMP), encoded by YALI0E11913g.
- 2-deoxy-D-ribofuranose 1-phosphate + hypoxanthine + 0.0697572 prot_Q6BZX6 -> phosphate + 2'-deoxyinosine in the cytoplasm. purine-nucleoside phosphorylase (deoxyinosine) (reversible), encoded by YALI0F30129g.
- phosphate + 2'-deoxyinosine + 0.0141295 prot_Q6BZX6 -> 2-deoxy-D-ribofuranose 1-phosphate + hypoxanthine in the cytoplasm. purine-nucleoside phosphorylase (deoxyinosine), encoded by YALI0F30129g.
- ATP + ribose-5-phosphate + 0.931559 prot_Q6C3T1 + 1.07584 prot_Q6CG51 -> H+_p+1 + PRPP + AMP in the cytoplasm. phosphoribosylpyrophosphate synthetase, encoded by YALI0B00836g and YALI0E32351g.
- L-glutamine + PRPP + H2O + 5.32964 prot_Q6CEI8 -> diphosphate + L-glutamate + 5-phosphoribosylamine in the cytoplasm. phosphoribosylpyrophosphate amidotransferase, encoded by YALI0B15304g.
- ATP + L-glycine + 5-phosphoribosylamine + 7.7238 prot_Q99148 -> H+_p+1 + ADP + phosphate + 5-phospho-ribosyl-glycineamide in the cytoplasm. phosphoribosylglycinamidine synthetase, encoded by YALI0F21010g.
- ATP + formate + 5-phospho-ribosyl-glycineamide + 0.833323 prot_standard -> ADP + 5'-phosphoribosyl-N-formylglycineamide + phosphate in the cytoplasm. glycinamide ribonucleotide transformylase, no gene assigned.
- ATP + ribose-5-phosphate + 0.870512 prot_Q6C0G0 + 0.97274 prot_Q6CG51 -> H+_p+1 + PRPP + AMP in the cytoplasm. phosphoribosylpyrophosphate synthetase, encoded by YALI0B00836g and YALI0F25047g.
- ATP + GMP + 0.0146602 prot_Q6CBQ9 -> ADP + GDP in the cytoplasm. guanylate kinase, encoded by YALI0C16434g.
- dATP + GMP + 0.0146602 prot_Q6CBQ9 -> GDP + dADP in the cytoplasm. guanylate kinase (GMP:dATP), encoded by YALI0C16434g.
- ADP + dADP + 2.86371 prot_Q6C2B0 -> ATP + dAMP in the cytoplasm. deoxyadenylate kinase (reversible), encoded by YALI0F09339g.
- H2O + dAMP + 2.47339 prot_Q6CHJ3 -> phosphate + 2'-deoxyadenosine in the cytoplasm. 5'-nucleotidase (dAMP), encoded by YALI0A08217g.
- H2O + dAMP + 0.92844 prot_Q6CBD2 -> phosphate + 2'-deoxyadenosine in the cytoplasm. 5'-nucleotidase (dAMP), encoded by YALI0C19866g.
- ATP + dAMP + 2.78774 prot_Q6C2B0 -> ADP + dADP in the cytoplasm. deoxyadenylate kinase, encoded by YALI0F09339g.
- GDP + dADP + 4.43804 prot_Q6CBQ9 -> dATP + GMP in the cytoplasm. guanylate kinase (GMP:dATP) (reversible), encoded by YALI0C16434g.
- ADP + dATP + 0.645571 prot_Q6C2B5 -> ATP + dADP in the cytoplasm. nucleoside diphosphate kinase (reversible), encoded by YALI0F09229g.
- ATP + dADP + 0.00228644 prot_Q6C2B5 -> ADP + dATP in the cytoplasm. nucleoside diphosphate kinase, encoded by YALI0F09229g.
- fumarate + AMP + 0.880385 prot_Q6CE97 -> adenylo-succinate in the cytoplasm. adenylosuccinate lyase (reversible), encoded by YALI0B17402g.
- adenylo-succinate + 2.12957 prot_Q6CE97 -> fumarate + AMP in the cytoplasm. adenylosuccinate lyase, encoded by YALI0B17402g.
- oxygen + urate + H2O + 4.58904 prot_Q6CHN2 -> 5-hydroxyisourate + hydrogen peroxide in the cytoplasm. urate oxidase, encoded by YALI0A06974g.
- 5-hydroxyisourate + H2O + 4.46377 prot_Q6C2B4 -> OHCU in the cytoplasm. hydroxyisourate hydrolase, encoded by YALI0F09251g.
- OHCU + 0.0248902 prot_Q6C0Q5 -> allantoin + CO2 in the cytoplasm. OHCU decarboxylase, encoded by YALI0F22605g.
- allantoin + CO2 + 0.0159825 prot_Q6C0Q5 -> OHCU in the cytoplasm. OHCU decarboxylase (reversible), encoded by YALI0F22605g.
- allantoate + H2O + 0.00739267 prot_Q6C8N1 -> urea + ureidoglycolic acid in the cytoplasm. allantoate amidinohydrolase, encoded by YALI0D18337g.
- urea + ureidoglycolic acid + 0.00181146 prot_Q6C8N1 -> allantoate + H2O in the cytoplasm. allantoate amidinohydrolase (reversible), encoded by YALI0D18337g.
- ureidoglycolic acid + 0.166055 prot_Q6C2M0 -> glyoxylate + urea in the cytoplasm. ureidoglycolate hydrolase, encoded by YALI0F06710g.
- H2O + 3',5'-cyclic AMP + 1.61478 prot_Q6CHK1 -> H+_p+1 + AMP in the cytoplasm. 3',5'-cyclic-nucleotide phosphodiesterase, encoded by YALI0A08041g.
- ATP + AMP + 0.00872307 prot_Q6CG57 -> 2 ADP in the cytoplasm. adenylate kinase, encoded by YALI0B00704g.
- 2 ADP + 0.0195963 prot_Q6CG57 -> ATP + AMP in the cytoplasm. adenylate kinase (reversible), encoded by YALI0B00704g.
- ATP [mitochondrion] + AMP [mitochondrion] + 0.227964 prot_Q6C0A1 [cytoplasm] -> 2 ADP [mitochondrion]. adenylate kinase, encoded by YALI0F26521g.
- 2 ADP [mitochondrion] + 0.282895 prot_Q6C0A1 [cytoplasm] -> ATP [mitochondrion] + AMP [mitochondrion]. adenylate kinase (reversible), encoded by YALI0F26521g.
- GTP [mitochondrion] + AMP [mitochondrion] + 0.227964 prot_Q6C0A1 [cytoplasm] -> ADP [mitochondrion] + GDP [mitochondrion]. adenylate kinase (GTP), encoded by YALI0F26521g.
- ADP [mitochondrion] + GDP [mitochondrion] + 0.282895 prot_Q6C0A1 [cytoplasm] -> GTP [mitochondrion] + AMP [mitochondrion]. adenylate kinase (GTP) (reversible), encoded by YALI0F26521g.
- H2O + AMP + 1.47151 prot_Q6CHJ3 -> adenosine + phosphate in the cytoplasm. 5'-nucleotidase (AMP), encoded by YALI0A08217g.
- H2O + AMP + 0.615965 prot_Q6CBD2 -> adenosine + phosphate in the cytoplasm. 5'-nucleotidase (AMP), encoded by YALI0C19866g.
- H2O + 3',5'-cyclic dAMP + 2.08931 prot_Q6CHK1 -> H+_p+1 + dAMP in the cytoplasm. 3',5'-cyclic-nucleotide phosphodiesterase, encoded by YALI0A08041g.
- H2O + 3',5'-cyclic IMP + 1.69704 prot_Q6CHK1 -> H+_p+1 + IMP in the cytoplasm. 3',5'-cyclic-nucleotide phosphodiesterase, encoded by YALI0A08041g.
- H2O + 3',5'-cyclic CMP + 1.2317 prot_Q6CHK1 -> H+_p+1 + CMP in the cytoplasm. 3',5'-cyclic-nucleotide phosphodiesterase, encoded by YALI0A08041g.
- ADP + GDP + 5.89519 prot_Q6CBQ9 -> ATP + GMP in the cytoplasm. guanylate kinase (reversible), encoded by YALI0C16434g.
- H2O [nucleus] + NAD [nucleus] + 1.27436 prot_Q6C8C7 [cytoplasm] -> H+_p+1 [nucleus] + ADP-ribose [nucleus] + nicotinamide [nucleus]. NAD nucleosidase nuclear, encoded by YALI0D20724g.
- H2O [nucleus] + NAD [nucleus] + 0.0795772 prot_Q6CAJ8 [cytoplasm] -> H+_p+1 [nucleus] + ADP-ribose [nucleus] + nicotinamide [nucleus]. NAD nucleosidase nuclear, encoded by YALI0D02145g.
- H2O [nucleus] + NAD [nucleus] + 1.74165 prot_Q6C219 [cytoplasm] -> H+_p+1 [nucleus] + ADP-ribose [nucleus] + nicotinamide [nucleus]. NAD nucleosidase nuclear, encoded by YALI0F11583g.
- ADP + H2O + 0.251804 prot_Q6CBD9 -> H+_p+1 + phosphate + AMP in the cytoplasm. nucleoside diphosphatase, encoded by YALI0C19712g.
- GDP + H2O + 0.1877 prot_Q6CBD9 -> H+_p+1 + phosphate + GMP in the cytoplasm. nucleoside diphosphatase, encoded by YALI0C19712g.
- ATP + GDP + 0.00228644 prot_Q6C2B5 -> ADP + GTP in the cytoplasm. nucleoside diphosphate kinase, encoded by YALI0F09229g.
- ADP + GTP + 0.0965025 prot_Q6C2B5 -> ATP + GDP in the cytoplasm. nucleoside diphosphate kinase (reversible), encoded by YALI0F09229g.
- GTP + H2O + 0.240599 prot_Q6CBD9 -> H+_p+1 + GDP + phosphate in the cytoplasm. nucleoside triphosphatase, encoded by YALI0C19712g.
- ATP + TRX1 + 0.201852 prot_Q6C399 -> H2O + dATP + TRX1-disulphide in the cytoplasm. ribonucleoside-triphosphate reductase (ATP), encoded by YALI0F01496g.
- GTP + TRX1 + 0.415339 prot_Q6C399 -> H2O + TRX1-disulphide + dGTP in the cytoplasm. ribonucleoside-triphosphate reductase (GTP), encoded by YALI0F01496g.
- ADP + dGTP + 30.0961 prot_Q6C2B5 -> ATP + dGDP in the cytoplasm. nucleoside diphosphate kinase (reversible), encoded by YALI0F09229g.
- ADP + dGDP + 6.45808 prot_Q6CBQ9 -> ATP + dGMP in the cytoplasm. deoxyguanylate kinase (dGMP:ATP) (reversible), encoded by YALI0C16434g.
- H2O + dGMP + 2.76901 prot_Q6CHJ3 -> phosphate + 2'-deoxyguanosine in the cytoplasm. 5'-nucleotidase (dGMP), encoded by YALI0A08217g.
- H2O + dGMP + 4.96251 prot_Q6CBD2 -> phosphate + 2'-deoxyguanosine in the cytoplasm. 5'-nucleotidase (dGMP), encoded by YALI0C19866g.
- ATP + dGMP + 0.064179 prot_Q6CBQ9 -> ADP + dGDP in the cytoplasm. deoxyguanylate kinase (dGMP:ATP), encoded by YALI0C16434g.
- ATP + dGDP + 0.00228644 prot_Q6C2B5 -> ADP + dGTP in the cytoplasm. nucleoside diphosphate kinase, encoded by YALI0F09229g.
- H2O + dGTP + 1.80798 prot_Q6CDL9 -> H+_p+1 + diphosphate + dGMP in the cytoplasm. 2'-Deoxyguanosine 5'-triphosphate diphosphohydrolase, encoded by YALI0B22924g.
- ADP + TRX1 + 0.508436 prot_Q6CAF2 -> H2O + dADP + TRX1-disulphide in the cytoplasm. ribonucleotide reductase, encoded by YALI0D03333g.
- ADP + TRX1 + 0.260271 prot_Q6BZQ3 -> H2O + dADP + TRX1-disulphide in the cytoplasm. ribonucleotide reductase, encoded by YALI0F31735g.
- ADP + TRX1 + 3.03266 prot_Q6CFU6 -> H2O + dADP + TRX1-disulphide in the cytoplasm. ribonucleotide reductase, encoded by YALI0B03630g.
- GDP + TRX1 + 0.59126 prot_Q6CAF2 -> H2O + dGDP + TRX1-disulphide in the cytoplasm. ribonucleotide reductase, encoded by YALI0D03333g.
- GDP + TRX1 + 0.383501 prot_Q6BZQ3 -> H2O + dGDP + TRX1-disulphide in the cytoplasm. ribonucleotide reductase, encoded by YALI0F31735g.
- GDP + TRX1 + 25.922 prot_Q6CFU6 -> H2O + dGDP + TRX1-disulphide in the cytoplasm. ribonucleotide reductase, encoded by YALI0B03630g.
- GTP + H2O + 6.01137 prot_Q6C098 -> H+_p+1 + diphosphate + GMP in the cytoplasm. GTP diphosphohydrolase (diphosphate-forming);, encoded by YALI0F26587g.
- GTP + H2O + 0.0847643 prot_Q6CDL9 -> H+_p+1 + diphosphate + 3',5'-cyclic GMP in the cytoplasm. GTP diphosphate-lyase (cyclizing; 3',5'-cyclic-GMP-forming), encoded by YALI0B22924g.
- H2O + 3',5'-cyclic GMP + 1.73731 prot_Q6CHK1 -> H+_p+1 + GMP in the cytoplasm. 3',5'-cyclic-nucleotide phosphodiesterase, encoded by YALI0A08041g.
- ADP-ribose + H2O + 0.0152675 prot_Q6C2H6 -> 2 H+_p+1 + AMP + ribose-5-phosphate in the cytoplasm. ADP-ribose ribophosphohydrolase, encoded by YALI0F07821g.
- 8-amino-7-oxononanoate + S-adenosyl-L-methionine + 2.31179 prot_Q6CHH7 -> 7,8-diaminononanoate + S-adenosyl-4-methylthio-2-oxobutanoate in the cytoplasm. adenosylmethionine-8-amino-7-oxononanoate transaminase, encoded by YALI0A08734g.
- 7,8-diaminononanoate + S-adenosyl-4-methylthio-2-oxobutanoate + 2.40788 prot_Q6CHH7 -> 8-amino-7-oxononanoate + S-adenosyl-L-methionine in the cytoplasm. adenosylmethionine-8-amino-7-oxononanoate transaminase (reversible), encoded by YALI0A08734g.
- 8-amino-7-oxononanoate + S-adenosyl-L-methionine + 1.29943 prot_Q6CCX7 -> 7,8-diaminononanoate + S-adenosyl-4-methylthio-2-oxobutanoate in the cytoplasm. adenosylmethionine-8-amino-7-oxononanoate transaminase, encoded by YALI0C05709g.
- 7,8-diaminononanoate + S-adenosyl-4-methylthio-2-oxobutanoate + 1.0274 prot_Q6CCX7 -> 8-amino-7-oxononanoate + S-adenosyl-L-methionine in the cytoplasm. adenosylmethionine-8-amino-7-oxononanoate transaminase (reversible), encoded by YALI0C05709g.
- H2O + IDP + 0.24361 prot_Q6CBD9 -> H+_p+1 + phosphate + IMP in the cytoplasm. nucleoside diphosphatase, encoded by YALI0C19712g.
- ATP + IDP + 0.00228644 prot_Q6C2B5 -> ADP + ITP in the cytoplasm. nucleoside diphosphate kinase, encoded by YALI0F09229g.
- ADP + ITP + 0.197729 prot_Q6C2B5 -> ATP + IDP in the cytoplasm. nucleoside diphosphate kinase (reversible), encoded by YALI0F09229g.
- H2O + ITP + 0.184848 prot_Q6CBD9 -> H+_p+1 + phosphate + IDP in the cytoplasm. nucleoside triphosphatase, encoded by YALI0C19712g.
- H2O + ITP + 0.0797721 prot_Q6CDL9 -> H+_p+1 + diphosphate + IMP in the cytoplasm. Inosine 5'-triphosphate pyrophosphohydrolase, encoded by YALI0B22924g.
- ATP + dIDP + 0.00228644 prot_Q6C2B5 -> ADP + dITP in the cytoplasm. nucleoside diphosphate kinase, encoded by YALI0F09229g.
- ADP + dITP + 6.97881 prot_Q6C2B5 -> ATP + dIDP in the cytoplasm. nucleoside diphosphate kinase (reversible), encoded by YALI0F09229g.
- H2O + dITP + 153.434 prot_Q6CC38 -> H+_p+1 + 2'-deoxyinosine-5-phosphate + diphosphate in the cytoplasm. 2'-Deoxyinosine-5'-triphosphate pyrophosphohydrolase, encoded by YALI0C12771g.
- phosphate [mitochondrion] + adenosine [mitochondrion] + 0.00256787 prot_Q6BZX6 [cytoplasm] -> adenine [mitochondrion] + alpha-D-ribose 1-phosphate [mitochondrion]. purine-nucleoside phosphorylase (adenosine), encoded by YALI0F30129g.
- adenine [mitochondrion] + alpha-D-ribose 1-phosphate [mitochondrion] + 0.0738264 prot_Q6BZX6 [cytoplasm] -> phosphate [mitochondrion] + adenosine [mitochondrion]. purine-nucleoside phosphorylase (adenosine) (reversible), encoded by YALI0F30129g.
- alpha-D-ribose 1-phosphate [mitochondrion] + guanine [mitochondrion] + 0.0560707 prot_Q6BZX6 [cytoplasm] -> phosphate [mitochondrion] + guanosine [mitochondrion]. guanosine phosphorylase (reversible), encoded by YALI0F30129g.
- phosphate [mitochondrion] + guanosine [mitochondrion] + 0.0101132 prot_Q6BZX6 [cytoplasm] -> alpha-D-ribose 1-phosphate [mitochondrion] + guanine [mitochondrion]. guanosine phosphorylase, encoded by YALI0F30129g.